Fructose and mannose metabolism in Bifidobacterium dentium
Subsystem of 1689.18 (emmamglass/PATHGENN), a genome-scale metabolic model of Bifidobacterium dentium. It holds 12 reactions and 14 genes.
The model file names no subsystems; reactions are grouped by the subsystem or pathway that their identifiers have in BiGG, VMH, KEGG or MetaCyc, so a group may be only a fragment of its pathway.
Gene identifiers with a prefix, such as gez:FE251_10270, appear to be sequence matches in KEGG and can belong to other species.

- D-Mannose1-phosphate ⇌ D-mannose-6-phosphate in the cytosol. D-Mannose 6-phosphate 1,6-phosphomutase (EC 5.4.2.8), encoded by gez:FE251_10270.
- beta-D-Mannose + Protein N-pros-phosphohistidine ⇌ Protein histidine + D-mannose-6-phosphate in the cytosol. Protein-N(pai)-phosphohistidine:sugar N(pai)-phosphotransferase (EC 2.7.1.69), encoded by lzh:D1B17_12095 or lpq:AF91_15385.
- D-mannose-6-phosphate ⇌ 6-O-phosphonato-beta-D-fructofuranose in the cytosol. D-mannose-6-phosphate aldose-ketose-isomerase (EC 5.3.1.8), encoded by bde:BDP_0521.
- ATP + D-Fructose ⇌ ADP + H+ + 6-O-phosphonato-beta-D-fructofuranose in the cytosol. ATP:D-fructose 6-phosphotransferase (EC 2.7.1.1, 2.7.1.4), encoded by bde:BDP_1534.
- Allulose 6-phosphate ⇌ 6-O-phosphonato-beta-D-fructofuranose in the cytosol. D-allulose-6-phosphate 3-epimerase (EC 5.1.3.-), encoded by bde:BDP_1790.
- D-Mannitol + Protein N-pros-phosphohistidine ⇌ 1-O-phosphonato-D-mannitol + Protein histidine in the cytosol. Protein-N(pai)-phosphohistidine:sugar N(pai)-phosphotransferase (EC 2.7.1.69), encoded by dat:HRM2_08670.
- ALPHA-D-GLUCOSE ⇌ D-Fructose in the cytosol. alpha-D-Glucose aldose-ketose-isomerase (EC 5.3.1.5), encoded by bde:BDP_0561.
- Levan + H2O ⇌ D-Fructose in the cytosol. beta-D-Fructan fructohydrolase (EC 3.2.1.80), encoded by marf:CJ739_2575.
- NAD + Sorbitol ⇌ NADH + H+ + D-Fructose in the cytosol. D-Glucitol:NAD+ 2-oxidoreductase (EC 1.1.1.124, 1.1.1.138, 1.1.1.14), encoded by lzy:LZ3411_2460.
- GTP + D-Mannose1-phosphate → PPi + GDP-mannose in the cytosol. Mannose-1-Phosphate Guanylyltransferase (EC 2.7.7.13), encoded by ful:C4N20_04100 or bde:BDP_0333.
- D-fructose-1-phosphate ⇌ D-Glyceraldehyde + Glycerone-phosphate in the cytosol. D-Fructose 1-phosphate D-glyceraldehyde-3-phosphate-lyase (EC 4.1.2.13), encoded by bde:BDP_0087.
- D-Allose + ATP ⇌ D-Allose 6-phosphate + ADP + H+ in the cytosol. ATP:D-allose 6-phosphotransferase (EC 2.7.1.55), encoded by bde:BDP_1791.